One subsystem of AGORA2 Bacillus cereus NC7401, a genome-scale metabolic model of Bacillus cereus NC7401, version 2.01: 3 reactions and 11 genes.

- 3a,7a-Dihydroxy-5b-24-oxocholestanoyl-CoA + CoA => chenodeoxycholoyl coenzyme a + Propanoyl-CoA in the cytosol. Propanoyl Coenzyme A C-Acyltransferase cytosolic, encoded by WP_001084170.1.
- choloyl-CoA(4-) + H2O => Cholate + CoA + H+ in the cytosol. Palmitoyl Coenzyme A Hydrolase, encoded by WP_000134902.1 or BCN_RS11670. MetaNetX MNXR103558.
- NAD+ + 5beta-cholestane-3alpha,7alpha,26-triol <=> H+ + NADH + 3alpha,7alpha-dihydroxy-5beta-cholestan-26-al in the cytosol. Alcohol Dehydrogenase Bile Acid Biosynthesis, encoded by BCN_RS12900 or WP_000644320.1 or BCN_RS15015 or BCN_RS21600 or WP_000645253.1 or WP_000546064.1 or WP_000437340.1 or BCN_RS11285. MetaNetX MNXR105375.

Subsystem: Bile acid synthesis